2702.108 (emmamglass/Gardnerella_Pangenome): Streptomycin biosynthesis
Organism: Gardnerella vaginalis
3 reactions and 3 genes.
The model file names no subsystems; reactions are grouped by the subsystem or pathway that their identifiers have in BiGG, VMH, KEGG or MetaCyc, so a group may be only a fragment of its pathway.
Identifiers like gva:HMPREF0424_1177 are KEGG genes, often of other species, which seem to stand in for this genome's matching genes.

- dTDPglucose → dTDP-4-oxo-6-deoxy-D-glucose + H2O in the cytosol. Dtdp-Glucose 4,6-Dehydratase (EC 4.2.1.46), encoded by gva:HMPREF0424_1177.
- 6-O-phosphonato-alpha-D-glucopyranose → Inositol 3-phosphate in the cytosol. 1D-myo-inositol-3-phosphate lyase (isomerizing) (EC 5.5.1.4), encoded by gva:HMPREF0424_1276.
- Inositol 3-phosphate + H2O → Phosphate + L-Inositol in the cytosol. Myo-Inositol-1(Or 4)-Monophosphatase (EC 3.1.3.25), encoded by gva:HMPREF0424_0896.

Genes: gva:HMPREF0424_0896, gva:HMPREF0424_1177, gva:HMPREF0424_1276